109790.33 (emmamglass/ProbioticsAndWomensHealth): Nicotinate and nicotinamide metabolism
Organism: Lactobacillus jensenii
10 reactions and 14 genes.
The model file names no subsystems; reactions are grouped by the subsystem or pathway that their identifiers have in BiGG, VMH, KEGG or MetaCyc, so a group may be only a fragment of its pathway.
Identifiers like baci:B1NLA3E_18730 are KEGG genes, often of other species, which seem to stand in for this genome's matching genes.

1. Nicotinate D-ribonucleotide phosphohydrolase, EC 3.1.3.5
   Nicotinate ribonucleotide + H2O -> Nicotinate D-ribonucleoside + Phosphate  (cytosol)
   Genes: baci:B1NLA3E_18730 or ibu:IB211_02953c or bih:BIP78_1623

2. Rxnbwi-19.X, EC 2.7.1.23
   NAD + ATP <-> NADP + ADP + H+  (cytosol)
   Genes: lje:BUE77_03075

3. Atp:Nicotinamide-Nucleotide Adenylyltransferase, Nucleus, EC 2.7.7.1, 2.7.7.18
   ATP + Nicotinate ribonucleotide -> Deamido-NAD + PPi  (cytosol)
   Genes: smf:Smon_0517 or lje:BUE77_06395 or gdj:Gdia_1083 or sgq:SGLAD_v1c06840

4. Nad(+) Synthetase, EC 6.3.1.5, 6.3.5.1
   ATP + NH3 + Deamido-NAD -> NAD + PPi + AMP + 2 H+  (cytosol)
   Genes: lje:BUE77_07260

5. Nicotinate Phosphoribosyltransferase, EC 2.4.2.11
   PPi + Nicotinate ribonucleotide <-> Niacin + PRPP  (cytosol)
   Genes: lje:BUE77_07265 or aaxa:NCTC10138_01451

6. Nicotinamide ribonucleotide phosphohydrolase, EC 3.1.3.5
   Nicotinamide ribonucleotide + H2O <-> N-Ribosylnicotinamide + Phosphate  (cytosol)
   Genes: baci:B1NLA3E_18730 or ibu:IB211_02953c or bih:BIP78_1623

7. N-ribosylnicotinamide ribohydrolase, EC 3.2.2.-, 3.2.2.1
   H2O + N-Ribosylnicotinamide -> Nicotinamide + beta-D-Ribofuranose + H+  (cytosol)
   Genes: lje:BUE77_01635 or ljo:LJ_0799 or lje:BUE77_05595

8. N-Ribosylnicotinamide ribohydrolase, EC 3.2.2.1
   N-Ribosylnicotinamide + H2O <-> H+ + D-Ribose + Nicotinamide  (cytosol)

9. ATP:N-ribosylnicotinamide 5'-phosphotransferase, EC 2.7.1.22
   ATP + N-Ribosylnicotinamide <-> ADP + H+ + Nicotinamide ribonucleotide  (cytosol)
   Genes: smf:Smon_0517

10. Atp:Nicotinamide-Nucleotide Adenylyltransferase, Nucleus, EC 2.7.7.1, 2.7.7.18
   ATP + Nicotinamide ribonucleotide <-> NAD + PPi  (cytosol)
   Genes: smf:Smon_0517 or lje:BUE77_06395 or gdj:Gdia_1083 or sgq:SGLAD_v1c06840